Limosilactobacillus_ingluviei_MAG_02__testmultiplegenomes.RAST.fbamodel (TheMEMOLab/SalmonMicrobialGenomeAtlas_SMGA): Phenylalanine, tyrosine and tryptophan biosynthesis
Organism: Limosilactobacillus ingluviei
13 reactions and 8 genes.
The model file names no subsystems; reactions are grouped by the subsystem or pathway that their identifiers have in BiGG, VMH, KEGG or MetaCyc, so a group may be only a fragment of its pathway.

- ATP + Shikimate → ADP + H+ + 3-phosphoshikimate in the cytosol_0. ATP:shikimate 3-phosphotransferase (EC 2.7.1.71), encoded by Limosilactobacillus_ingluviei_MAG_02__testmultiplegenomes.RAST.CDS.849.
- Phosphoenolpyruvate + 3-phosphoshikimate ⇌ Phosphate + 5-O--1-Carboxyvinyl-3-phosphoshikimate in the cytosol_0. Phosphoenolpyruvate 3 phosphoshikimate 5 O 1 carboxyvinyl transferase (EC 2.5.1.19), encoded by Limosilactobacillus_ingluviei_MAG_02__testmultiplegenomes.RAST.CDS.851.
- 5-O--1-Carboxyvinyl-3-phosphoshikimate → Phosphate + Chorismate in the cytosol_0. 5 O 1 Carboxyvinyl 3 phosphoshikimate phosphate lyase chorismate forming (EC 4.2.3.5), encoded by Limosilactobacillus_ingluviei_MAG_02__testmultiplegenomes.RAST.CDS.56.
- Chorismate → Prephenate in the cytosol_0. Chorismate pyruvatemutase (EC 5.4.99.5), encoded by unknown gene.
- NAD + Prephenate → NADH + CO2 + p-hydroxyphenylpyruvate in the cytosol_0. Prephenate:NAD+ oxidoreductase(decarboxylating) (EC 1.3.1.12), encoded by Limosilactobacillus_ingluviei_MAG_02__testmultiplegenomes.RAST.CDS.850 or Limosilactobacillus_ingluviei_MAG_02__testmultiplegenomes.RAST.CDS.851.
- NADP + Prephenate → NADPH + CO2 + p-hydroxyphenylpyruvate in the cytosol_0. Prephenate:NADP+ oxidoreductase(decarboxylating) (EC 1.3.1.13), encoded by Limosilactobacillus_ingluviei_MAG_02__testmultiplegenomes.RAST.CDS.850.
- NADP + Shikimate ⇌ NADPH + H+ + 3-Dehydroshikimate in the cytosol_0. Shikimate NADP plus 3 oxidoreductase (EC 1.1.1.25, 1.1.1.282), encoded by Limosilactobacillus_ingluviei_MAG_02__testmultiplegenomes.RAST.CDS.59.
- NAD + Shikimate ⇌ NADH + H+ + 3-Dehydroshikimate in the cytosol_0. shikimate:NAD+ 3-oxidoreductase (EC 1.1.1.-, 1.1.1.282), encoded by Limosilactobacillus_ingluviei_MAG_02__testmultiplegenomes.RAST.CDS.59.
- NAD + Quinate ⇌ NADH + H+ + 5-Dehydroquinate in the cytosol_0. L quinate NAD plus 3 oxidoreductase (EC 1.1.1.24, 1.1.1.282), encoded by Limosilactobacillus_ingluviei_MAG_02__testmultiplegenomes.RAST.CDS.59.
- 5-Dehydroquinate → H2O + 3-Dehydroshikimate in the cytosol_0. 3-Dehydroquinate hydro-lyase (EC 4.2.1.10), encoded by Limosilactobacillus_ingluviei_MAG_02__testmultiplegenomes.RAST.CDS.58.
- NADP + Quinate ⇌ NADPH + H+ + 5-Dehydroquinate in the cytosol_0. L-quinate:NADP+ 3-oxidoreductase (EC 1.1.1.282), encoded by Limosilactobacillus_ingluviei_MAG_02__testmultiplegenomes.RAST.CDS.59.
- H2O + Phosphoenolpyruvate + D-Erythrose4-phosphate → Phosphate + DAHP in the cytosol_0. Phosphoenolpyruvate D erythrose 4 phosphate C 1 carboxyvinyltransferase phosphate hydrolysing 2 carboxy 2 oxoethyl forming (EC 2.5.1.54, 4.1.2.15), encoded by Limosilactobacillus_ingluviei_MAG_02__testmultiplegenomes.RAST.CDS.835.
- DAHP → Phosphate + 5-Dehydroquinate in the cytosol_0. 2 Dehydro 3 deoxy D arabino heptonate 7 phosphate phosphate lyase cyclyzing (EC 4.2.3.4), encoded by Limosilactobacillus_ingluviei_MAG_02__testmultiplegenomes.RAST.CDS.836.